universal_model_io (krotlkpt/D_glgC_FBA): Linoleic acid metabolism
Organism: an organism or community that the file does not name
4 reactions.
The model file names no subsystems; reactions are grouped by the subsystem or pathway that their identifiers have in BiGG, VMH, KEGG or MetaCyc, so a group may be only a fragment of its pathway.

1. Linoleoyl-CoA delta6-desaturase (LNLCCOADS)
   H+ + Linoleic acid (all cis C18:2) n-6 + NADH + O2 -> 2 H2O + Gamma-linolenic acid + NAD+  (cytosol)

2. Linoleate 13-lipoxygenase (LLOX13), EC 1.13.11.12, 1.13.11.33
   Linoleic acid (all cis C18:2) n-6 + O2 -> (9Z,11E)-(13S)-13-Hydroperoxyoctadeca-9,11-dienoic acid  (cytosol)

3. 13-HPODE dehydratase (13HPODEDH)
   (9Z,11E)-(13S)-13-Hydroperoxyoctadeca-9,11-dienoic acid + 2 H+ -> (9Z,11E)-(13S)-13-Hydroxyoctadeca-9,11-dienoic acid + H2O  (cytosol)

4. 13-HODE:NAD oxidoreductase (13HODEOR), EC 1.1.1.-
   (9Z,11E)-(13S)-13-Hydroxyoctadeca-9,11-dienoic acid + NAD+ -> (9Z,11E)-13-Oxooctadeca-9,11-dienoic acid + H+ + NADH  (cytosol)